One subsystem of Psimiae_withATPM (gestrellaa/p_simiae_modeling), a genome-scale metabolic model of an organism or community that the file does not name: 16 reactions and 21 genes.
The model file names no subsystems; reactions are grouped by the subsystem or pathway that their identifiers have in BiGG, VMH, KEGG or MetaCyc, so a group may be only a fragment of its pathway.

- NAD + NADPH => NADH + NADP in the cytosol. NADPH:NAD+ oxidoreductase (B-specific) (EC 1.6.1.1, 1.6.1.3, 1.6.1.2), encoded by psimiae_utrecht_RASTtk.CDS.1523 or psimiae_utrecht_RASTtk.CDS.113 or psimiae_utrecht_RASTtk.CDS.115 or psimiae_utrecht_RASTtk.CDS.114. Rhea 11693; KEGG R00112; MetaNetX MNXR101898.
- ATP + NAD <=> NADP + ADP + H+ in the cytosol. ATP:NAD+ 2'-phosphotransferase (EC 2.7.1.23), encoded by psimiae_utrecht_RASTtk.CDS.2457. Rhea 18630, 18632; KEGG R00104; MetaNetX MNXR101882.
- H2O + Nicotinamide => NH3 + Niacin in the cytosol. Nicotinamide amidohydrolase (EC 3.5.1.4, 3.5.1.19), encoded by psimiae_utrecht_RASTtk.CDS.2287. Rhea 14546, 14548; KEGG R01268; MetaNetX MNXR101977.
- H2O + ATP + PRPP + Niacin => ADP + Phosphate + PPi + H+ + Nicotinate ribonucleotide in the cytosol. nicotinic acid mononucleotide pyrophosphorylase (EC 2.4.2.11, 6.3.4.21), encoded by psimiae_utrecht_RASTtk.CDS.526 and psimiae_utrecht_RASTtk.CDS.2288. Rhea 13395, 36164; KEGG R01724.
- H2O + Nicotinate ribonucleotide => Phosphate + Nicotinate D-ribonucleoside in the cytosol. Nicotinate D-ribonucleotide phosphohydrolase (EC 3.1.3.5), encoded by psimiae_utrecht_RASTtk.CDS.1684 or psimiae_utrecht_RASTtk.CDS.1268 or (psimiae_utrecht_RASTtk.CDS.1268 and psimiae_utrecht_RASTtk.CDS.5451). Rhea 30938; KEGG R03346; MetaNetX MNXR102027.
- H2O + Nicotinamide ribonucleotide <=> NH3 + Nicotinate ribonucleotide in the cytosol. Nicotinamide-D-ribonucleotide amidohydrolase (EC 3.5.1.42), encoded by psimiae_utrecht_RASTtk.CDS.2736 and psimiae_utrecht_RASTtk.CDS.1160. Rhea 12403, 12401; KEGG R02322; MetaNetX MNXR101969.
- ATP + Nicotinate ribonucleotide <=> PPi + Deamido-NAD in the cytosol. ATP:nicotinamide-nucleotide adenylyltransferase (EC 2.7.7.18, 2.7.7.1), encoded by psimiae_utrecht_RASTtk.CDS.4902. Rhea 22861, 22863; KEGG R03005; MetaNetX MNXR101978.
- ATP + NH3 + Deamido-NAD => NAD + PPi + AMP + 2 H+ in the cytosol. deamido-NAD+:ammonia ligase (AMP-forming) (EC 6.3.1.5, 6.3.5.1), encoded by psimiae_utrecht_RASTtk.CDS.2289 and psimiae_utrecht_RASTtk.CDS.525. Rhea 21191, 21189; KEGG R00189; MetaNetX MNXR101897.
- PPi + Nicotinate ribonucleotide <=> PRPP + Niacin in the cytosol. Nicotinate D-ribonucleotide:diphosphate phosphoribosyltransferase (EC 2.4.2.11), encoded by psimiae_utrecht_RASTtk.CDS.526 and psimiae_utrecht_RASTtk.CDS.2288. Rhea 36166, 13396; KEGG R01724; MetaNetX MNXR101909, MNXR101910.
- H+ + PRPP + Quinolinate => CO2 + PPi + Nicotinate ribonucleotide in the cytosol. Nicotinate-nucleotide:pyrophosphate phosphoribosyltransferase (carboxylating) (EC 2.4.2.19), encoded by psimiae_utrecht_RASTtk.CDS.779. Rhea 12736, 12735; KEGG R03348; MetaNetX MNXR101980.
- H2O + NAD => AMP + 2 H+ + Nicotinamide ribonucleotide in the cytosol. NAD+ phosphohydrolase (EC 3.6.1.22, 3.6.1.9), encoded by psimiae_utrecht_RASTtk.CDS.2559. Rhea 11801, 11803; KEGG R00103; MetaNetX MNXR101861.
- H2O + Nicotinamide ribonucleotide => Phosphate + N-Ribosylnicotinamide in the cytosol. Nicotinamide ribonucleotide phosphohydrolase (EC 3.1.3.5), encoded by psimiae_utrecht_RASTtk.CDS.1684 or psimiae_utrecht_RASTtk.CDS.1268. Rhea 30816, 30818; KEGG R02323; MetaNetX MNXR101970.
- ATP + N-Ribosylnicotinamide => ADP + H+ + Nicotinamide ribonucleotide in the cytosol. ATP:N-ribosylnicotinamide 5'-phosphotransferase (EC 2.7.1.22), encoded by psimiae_utrecht_RASTtk.CDS.2594. Rhea 14018, 14020; KEGG R02324; MetaNetX MNXR104069.
- ATP + Nicotinamide ribonucleotide => NAD + PPi in the cytosol. ATP:nicotinamide-nucleotide adenylyltransferase (EC 2.7.7.18, 2.7.7.1), encoded by psimiae_utrecht_RASTtk.CDS.4902. Rhea 21363, 21361; KEGG R00137; MetaNetX MNXR95841.
- O2 + L-Aspartate => H2O2 + H+ + Iminoaspartate in the cytosol. L-aspartate:oxygen oxidoreductase (EC 1.4.3.16), encoded by psimiae_utrecht_RASTtk.CDS.1418. Rhea 25879, 25877; KEGG R00481; MetaNetX MNXR96094.
- Glycerone-phosphate + Iminoaspartate => 2 H2O + Phosphate + Quinolinate in the cytosol. glycerone phosphate:iminosuccinate alkyltransferase (cyclizing) (EC 2.5.1.72), encoded by psimiae_utrecht_RASTtk.CDS.4440. Rhea 25889, 25891; KEGG R04292; MetaNetX MNXR103400.

Subsystem: Nicotinate and nicotinamide metabolism